# Lipoic acid metabolism - Wolbachia endosymbiont of Litomosoides sigmodontis
KEGG pathway wel00785
Organism: Wolbachia endosymbiont of Litomosoides sigmodontis (Prokaryotes > Bacteria > Alphaproteobacteria > Wolbachia)
Derived from the reference map by orthology, which does not show that the pathway is active here.
Class: Metabolism > Metabolism of cofactors and vitamins

Pyruvate oxidation, pyruvate => acetyl-CoA (module M00307, complete in this genome):
Step 1: Pyruvate + Thiamin diphosphate => 2-(alpha-Hydroxyethyl)thiamine diphosphate. Pyruvate + Thiamin diphosphate <=> 2-(alpha-Hydroxyethyl)thiamine diphosphate + CO2 (R00014, EC 1.2.4.1). Catalysed by pyruvate dehydrogenase E1 component subunit alpha: pdhA (GOY07_02205); pyruvate dehydrogenase E1 component subunit beta: GOY07_01745.
Step 2: 2-(alpha-Hydroxyethyl)thiamine diphosphate + Enzyme N6-(lipoyl)lysine <=> [Dihydrolipoyllysine-residue acetyltransferase] S-acetyldihydrolipoyllysine + Thiamin diphosphate (R03270, EC 1.2.4.1). Catalysed by pyruvate dehydrogenase E1 component subunit alpha: pdhA; pyruvate dehydrogenase E1 component subunit beta: GOY07_01745.
Step 3: [Dihydrolipoyllysine-residue acetyltransferase] S-acetyldihydrolipoyllysine => Acetyl-CoA + Enzyme N6-(dihydrolipoyl)lysine. Acetyl-CoA + Enzyme N6-(dihydrolipoyl)lysine <=> CoA + [Dihydrolipoyllysine-residue acetyltransferase] S-acetyldihydrolipoyllysine (R02569, EC 2.3.1.12). Catalysed by pyruvate dehydrogenase E2 component (dihydrolipoyllysine-residue acetyltransferase): GOY07_03510.
Alternative to steps 1-3: Pyruvate => Acetyl-CoA. Pyruvate + CoA + NAD+ <=> Acetyl-CoA + CO2 + NADH + H+ (R00209, EC 1.2.1.104). Catalysed by pyruvate dehydrogenase E1 component subunit alpha: pdhA; pyruvate dehydrogenase E1 component subunit beta: GOY07_01745; dihydrolipoyl dehydrogenase: lpdA (GOY07_00925), lpdA (GOY07_00935); pyruvate dehydrogenase E2 component (dihydrolipoyllysine-residue acetyltransferase): GOY07_03510.
Step 4: Enzyme N6-(dihydrolipoyl)lysine <=> Enzyme N6-(lipoyl)lysine. Enzyme N6-(dihydrolipoyl)lysine + NAD+ <=> Enzyme N6-(lipoyl)lysine + NADH + H+ (R07618, EC 1.8.1.4). Catalysed by dihydrolipoyl dehydrogenase: lpdA.

Lipoic acid biosynthesis, plants and bacteria, octanoyl-ACP => dihydrolipoyl-E2/H (module M00881, complete in this genome):
Step 1: Octanoyl-[acp] => [Lipoyl-carrier protein E2]-N6-octanoyl-L-lysine. Octanoyl-[acp] + Lipoyl-carrier protein E2 <=> [Lipoyl-carrier protein E2]-N6-octanoyl-L-lysine + Acyl-carrier protein (R12427, EC 2.3.1.181). Catalysed by lipoyl(octanoyl) transferase: lipB (GOY07_03435).
Step 2: [Lipoyl-carrier protein E2]-N6-octanoyl-L-lysine => Enzyme N6-(dihydrolipoyl)lysine. [Lipoyl-carrier protein E2]-N6-octanoyl-L-lysine + [Fe-S] cluster scaffold protein carrying a [4Fe-4S]2+ cluster + 2 S-Adenosyl-L-methionine + 2 Reduced [2Fe-2S] ferredoxin + 8 H+ <=> Enzyme N6-(dihydrolipoyl)lysine + [Fe-S] cluster scaffold protein + 2 Hydrogen sulfide + 4 Fe2+ + 2 L-Methionine + 2 5'-Deoxyadenosine + 2 Oxidized [2Fe-2S] ferredoxin (R12423, EC 2.8.1.8). Catalysed by lipoyl synthase: lipA (GOY07_01260).
Step 3: From the substrate of step 1: Octanoyl-[acp] => [Glycine cleavage system H]-N6-octanoyl-L-lysine. Octanoyl-[acp] + Glycine cleavage system H <=> [Glycine cleavage system H]-N6-octanoyl-L-lysine + Acyl-carrier protein (R12428, EC 2.3.1.181). Catalysed by lipoyl(octanoyl) transferase: lipB.
Step 4: [Glycine cleavage system H]-N6-octanoyl-L-lysine => Dihydrolipoylprotein. [Glycine cleavage system H]-N6-octanoyl-L-lysine + [Fe-S] cluster scaffold protein carrying a [4Fe-4S]2+ cluster + 2 S-Adenosyl-L-methionine + 2 Reduced [2Fe-2S] ferredoxin + 8 H+ <=> Dihydrolipoylprotein + [Fe-S] cluster scaffold protein + 2 Hydrogen sulfide + 4 Fe2+ + 2 L-Methionine + 2 5'-Deoxyadenosine + 2 Oxidized [2Fe-2S] ferredoxin (R12424, EC 2.8.1.8). Catalysed by lipoyl synthase: lipA.

Further reactions:
Dihydrolipoylprotein <=> Lipoylprotein. Dihydrolipoylprotein + NAD+ <=> Lipoylprotein + NADH + H+ (R03815, EC 1.8.1.4). Catalysed by dihydrolipoyl dehydrogenase: lpdA.
2-Oxoglutarate + Thiamin diphosphate => 3-Carboxy-1-hydroxypropyl-ThPP. 2-Oxoglutarate + Thiamin diphosphate <=> 3-Carboxy-1-hydroxypropyl-ThPP + CO2 (R00621, EC 1.2.4.2). Catalysed by 2-oxoglutarate dehydrogenase E1 component: GOY07_03830.
3-Carboxy-1-hydroxypropyl-ThPP + Enzyme N6-(lipoyl)lysine <=> [Dihydrolipoyllysine-residue succinyltransferase] S-succinyldihydrolipoyllysine + Thiamin diphosphate (R03316, EC 1.2.4.2). Catalysed by 2-oxoglutarate dehydrogenase E1 component: GOY07_03830.
[Dihydrolipoyllysine-residue succinyltransferase] S-glutaryldihydrolipoyllysine => Enzyme N6-(dihydrolipoyl)lysine + Glutaryl-CoA. Glutaryl-CoA + Enzyme N6-(dihydrolipoyl)lysine <=> CoA + [Dihydrolipoyllysine-residue succinyltransferase] S-glutaryldihydrolipoyllysine (R02571, EC 2.3.1.61). Catalysed by 2-oxoglutarate dehydrogenase E2 component (dihydrolipoamide succinyltransferase): odhB (GOY07_01000).
[Dihydrolipoyllysine-residue succinyltransferase] S-succinyldihydrolipoyllysine => Succinyl-CoA + Enzyme N6-(dihydrolipoyl)lysine. Succinyl-CoA + Enzyme N6-(dihydrolipoyl)lysine <=> CoA + [Dihydrolipoyllysine-residue succinyltransferase] S-succinyldihydrolipoyllysine (R02570, EC 2.3.1.61). Catalysed by 2-oxoglutarate dehydrogenase E2 component (dihydrolipoamide succinyltransferase): odhB.

Modules complete in this genome:
Pyruvate oxidation, pyruvate => acetyl-CoA (M00307)
Lipoic acid biosynthesis, plants and bacteria, octanoyl-ACP => dihydrolipoyl-E2/H (M00881)
